Pentose Phosphate Pathway in Salmonella enterica subsp. enterica serovar Typhimurium str. LT2
Subsystem of salmonella_fbc (bmoreau/cobrapy), a genome-scale metabolic model of Salmonella enterica subsp. enterica serovar Typhimurium str. LT2. It holds 10 reactions and 16 genes.

1. glucose 6 phosphate dehydrogenase, EC 1.1.1.363, 1.1.1.49
   D-Glucose-6-phosphate + Nicotinamide-adenine-dinucleotide-phosphate <=> 6-phospho-D-glucono-1-5-lactone + Nicotinamide-adenine-dinucleotide-phosphate--reduced + H  (cytoplasm)
   Genes: zwf [STM1886]

2. 6 phosphogluconolactonase, EC 3.1.1.31
   6-phospho-D-glucono-1-5-lactone + H2O => 6-Phospho-D-gluconate + H  (cytoplasm)
   Genes: ybhE [STM0785]

3. 6 phosphogluconate dehydratase, EC 4.2.1.12
   6-Phospho-D-gluconate => 2-Dehydro-3-deoxy-D-gluconate-6-phosphate + H2O  (cytoplasm)
   Genes: edd [STM1885]

4. 2 dehydro 3 deoxy phosphogluconate aldolase, EC 4.1.2.14, 4.1.2.55
   2-Dehydro-3-deoxy-D-gluconate-6-phosphate => Pyruvate + Glyceraldehyde-3-phosphate  (cytoplasm)
   Genes: eda [STM1884]

5. transaldolase, EC 2.2.1.2
   Glyceraldehyde-3-phosphate + Sedoheptulose-7-phosphate <=> D-Erythrose-4-phosphate + D-Fructose-6-phosphate  (cytoplasm)
   Genes: talA [STM2473] or talB [STM0007]

6. transketolase, EC 2.2.1.1
   D-Xylulose-5-phosphate + D-Erythrose-4-phosphate <=> Glyceraldehyde-3-phosphate + D-Fructose-6-phosphate  (cytoplasm)
   Genes: tktA [STM3076] or tktB [STM2474] or STM2341 or STM2340

7. transketolase, EC 2.2.1.1
   D-Xylulose-5-phosphate + alpha-D-Ribose-5-phosphate <=> Sedoheptulose-7-phosphate + Glyceraldehyde-3-phosphate  (cytoplasm)
   Genes: tktA [STM3076] or tktB [STM2474] or STM2341 or STM2340

8. phosphogluconate dehydrogenase, EC 1.1.1.351, 1.1.1.44
   Nicotinamide-adenine-dinucleotide-phosphate + 6-Phospho-D-gluconate => CO2 + Nicotinamide-adenine-dinucleotide-phosphate--reduced + D-Ribulose-5-phosphate  (cytoplasm)
   Genes: gnd [STM2081]

9. ribulose 5 phosphate 3 epimerase, EC 5.1.3.1
   D-Ribulose-5-phosphate <=> D-Xylulose-5-phosphate  (cytoplasm)
   Genes: rpe [STM3483] or STM4080 or STM1617

10. ribose 5 phosphate isomerase, EC 5.3.1.6
   alpha-D-Ribose-5-phosphate <=> D-Ribulose-5-phosphate  (cytoplasm)
   Genes: rpiA [STM3063] or STM1933